Pyrimidine synthesis in Lachnoanaerobaculum saburreum DSM 3986
Subsystem of AGORA2 Lachnoanaerobaculum saburreum DSM 3986, a genome-scale metabolic model of Lachnoanaerobaculum saburreum DSM 3986, version 2.01. It holds 10 reactions and 12 genes.
Reactions are grouped by the subsystem they have in other AGORA2 strains.

reaction | equation | compartment | EC | gene rule | PMID
ASPCT: aspartate carbamoyltransferase | L-aspartate + Carbamoyl phosphate -> N-Carbamoyl-L-aspartate + H+ + phosphate | cytoplasm | 2.1.3.2 | HMPREF0381_RS07275 or HMPREF0381_RS07270 | -
DHORTS: Dihydroorotase | (S)-dihydroorotate + H2O <-> N-Carbamoyl-L-aspartate + H+ | cytoplasm | 3.5.2.3 | HMPREF0381_RS08225 | -
DHORD2: dihydoorotic acid dehydrogenase (quinone8) | (S)-dihydroorotate + Ubiquinone-8 -> Orotate + Ubiquinol-8 | cytoplasm | 1.3.5.2 | unknown gene and HMPREF0381_RS11660 | -
DHORD5: dihydroorotic acid (menaquinone-8) | (S)-dihydroorotate + Menaquinone 8 -> Menaquinol 8 + Orotate | cytoplasm | 1.3.5.2 | unknown gene and HMPREF0381_RS11660 | -
OMPDC: Orotidine-5-Phosphate Decarboxylase | H+ + Orotidine 5-phosphate -> CO2 + UMP | cytoplasm | 4.1.1.23 | HMPREF0381_RS11665 | -
TMDK2: thymidine kinase GTPThymidine | GTP + Thymidine -> dTMP + GDP + H+ | cytoplasm | 2.7.1.21 | - | -
URIK1: Uridine Kinase (ATP:Uridine) | ATP + Uridine -> ADP + H+ + UMP | cytoplasm | 2.7.1.213, 2.7.1.48 | HMPREF0381_RS08965 | -
URIK2: uridine kinase (GTP:Uridine) | GTP + Uridine -> GDP + H+ + UMP | cytoplasm | 2.7.1.48 | HMPREF0381_RS08965 | -
URIK3: uridine kinase (ITP:Uridine) | ITP(3-) + Uridine -> H+ + IDP(3-) + UMP | cytoplasm | 2.7.1.48 | HMPREF0381_RS08965 | -
YUMPS: yUMP synthetase | alpha-D-Ribose 5-phosphate + uracil <-> H2O + Pseudouridine 5-phosphate | cytoplasm | 4.2.1.70 | (HMPREF0381_RS10200 and HMPREF0381_RS08800) or (unknown gene and (HMPREF0381_RS06810 or HMPREF0381_RS05710) and unknown gene and HMPREF0381_RS05970 and unknown gene and HMPREF0381_RS05990) | -